Pathway: Biosynthesis of unsaturated fatty acids - Mycobacterium tuberculosis BT1
KEGG pathway mtut01040
Organism: Mycobacterium tuberculosis BT1 (Prokaryotes > Bacteria > Actinomycetota > Mycobacterium)
Genes are placed on KEGG's reference pathway by orthology. The organism may not use every step.
Class: Metabolism > Lipid metabolism

Reactions:
Palmitoyl-CoA => Hexadecanoic acid. Palmitoyl-CoA + H2O <=> CoA + Hexadecanoic acid (R01274, EC 3.1.2.20). Catalysed by acyl-CoA thioesterase II: tesB1 (HKBT1_1707), tesB2 (HKBT1_2748).
Octadecanoyl-[acyl-carrier protein] => Oleoyl-[acyl-carrier protein]. Octadecanoyl-[acyl-carrier protein] + 2 Reduced ferredoxin + Oxygen + 2 H+ <=> Oleoyl-[acyl-carrier protein] + 2 Oxidized ferredoxin + 2 H2O (R03370, EC 1.14.19.2). Catalysed by acyl-[acyl-carrier protein] desaturase: desA1 (HKBT1_0866); acyl-[acyl-carrier protein] desaturase: desA2 (HKBT1_1159).
Links Stearoyl-CoA and Oleoyl-CoA. Stearoyl-CoA + NADPH + H+ + Oxygen <=> Oleoyl-CoA + NADP+ + 2 H2O (R12048, EC 1.14.19.-). Catalysed by NADPH-dependent stearoyl-CoA 9-desaturase: HKBT1_3406; stearoyl-CoA 9-desaturase NADPH oxidoreductase: HKBT1_3407.
